Other glycan degradation - Streptococcus pneumoniae TIGR4 (virulent serotype 4)
KEGG pathway spn00511
Organism: Streptococcus pneumoniae TIGR4 (virulent serotype 4) (Prokaryotes > Bacteria > Bacilli > Streptococcus)
Projected from a reference pathway through KEGG orthologs, so not all of it need apply to this organism.
Class: Metabolism > Glycan biosynthesis and metabolism

Genes
* SP_1326: putative neuraminidase [K01186; EC 3.2.1.18]
* nanB (SP_1687): neuraminidase B [K01186; EC 3.2.1.18]
* bgaA (SP_0648): beta-galactosidase [K01190; EC 3.2.1.23]
* strH (SP_0057): beta-N-acetylhexosaminidase [K12373; EC 3.2.1.52]
* SP_2141: glycosyl hydrolase-related protein [K12373; EC 3.2.1.52]
* SP_2143: conserved hypothetical protein [K01191; EC 3.2.1.24]
* lytB (SP_0965): endo-beta-N-acetylglucosaminidase [K23989; EC 3.2.1.96]
* SP_2146: conserved hypothetical protein [K01206; EC 3.2.1.51]
* SP_1654: conserved hypothetical protein [K15923; EC 3.2.1.51]
* SP_2160: conserved hypothetical protein [K15923; EC 3.2.1.51]
